One subsystem of ecoli_k12 (kshitijtandon/fisabio-gapseq-workshop), a genome-scale metabolic model of an organism or community that the file does not name: 4 reactions and 3 genes.

1. rxn07473, EC 1.1.1.305
   NAD + UDPglucuronate => CO2 + NADH + UDP-L-Ara4O  (cytosol)
   Genes: NP_416758.1

2. rxn07474, EC 2.6.1.92, 2.6.1.87
   L-Glutamate + UDP-L-Ara4O <=> 2-Oxoglutarate + UDP-L-Ara4N  (cytosol)
   Genes: NP_416756.6

3. rxn07475, EC 2.1.2.13
   10-Formyltetrahydrofolate + UDP-L-Ara4N => H+ + Tetrahydrofolate + UDP-L-Ara4FN  (cytosol)
   Genes: NP_416758.1

4. UDP-4-deoxy-4-formamido-L-arabinose:undecaprenyl-phosphate 4-deoxy-4-formamido-L-arabinosyltransferase, EC 2.4.2.53, 2.7.8.30
   H+ + Undecaprenylphosphate + UDP-L-Ara4FN <=> UDP + Undecaprenyl phosphate alpha-L-Ara4FN  (cytosol)
   Genes: NP_416757.1

Genes: NP_416758.1, NP_416756.6, NP_416757.1

Subsystem: polymyxin resistance